# Cardiolipin Biosynthesis CL(a-15:0/a-17:0/18:0/23:0) (SMP0366607)

Organism: Homo sapiens
Category: Metabolite Pathway / Metabolic

## Description
Cardiolipin (CL) is an important component of the inner mitochondrial membrane where it constitutes about 20% of the total lipid composition. It is essential for the optimal function of numerous enzymes that are involved in mitochondrial energy metabolism (Wikipedia). Cardiolipin biosynthesis occurs mainly in the mitochondria, but there also exists an alternative synthesis route for CDP-diacylglycerol that takes place in the endoplasmic reticulum. This second route may supplement this pathway. All membrane-localized enzymes are coloured dark green in the image. First, dihydroxyacetone phosphate (or glycerone phosphate) from glycolysis is used by the cytosolic enzyme glycerol-3-phosphate dehydrogenase [NAD(+)] to synthesize sn-glycerol 3-phosphate. Second, the mitochondrial outer membrane enzyme glycerol-3-phosphate acyltransferase esterifies an acyl-group to the sn-1 position of sn-glycerol 3-phosphate to form 1-acyl-sn-glycerol 3-phosphate (lysophosphatidic acid or LPA). Third, the enzyme 1-acyl-sn-glycerol-3-phosphate acyltransferase converts LPA into phosphatidic acid (PA or 1,2-diacyl-sn-glycerol 3-phosphate) by esterifying an acyl-group to the sn-2 position of the glycerol backbone. PA is then transferred to the inner mitochondrial membrane to continue cardiolipin synthesis. Fourth, magnesium-dependent phosphatidate cytidylyltransferase catalyzes the conversion of PA into CDP-diacylglycerol. Fifth, CDP-diacylglycerol--glycerol-3-phosphate 3-phosphatidyltransferase synthesizes phosphatidylglycerophosphate (PGP). Sixth, phosphatidylglycerophosphatase and protein-tyrosine phosphatase dephosphorylates PGP to form phosphatidylglycerol (PG). Last, cardiolipin synthase catalyzes the synthesis of cardiolipin by transferring a phosphatidyl group from a second CDP-diacylglycerol to PG. It requires a divalent metal cation cofactor.

## Reactions among these elements
1. Dihydroxyacetone phosphate + NADH => Glycerol 3-phosphate + NAD; catalysed by Glycerol-3-phosphate dehydrogenase [NAD(+)], cytoplasmic (GPD1)

## Proteins
Glycerol-3-phosphate dehydrogenase [NAD(+)], cytoplasmic (GPD1, P21695); 1-Acyl-sn-glycerol-3-phosphate acyltransferase epsilon (AGPAT5, Q9NUQ2); Phosphatidate cytidylyltransferase 2 (CDS2, O95674); CDP-diacylglycerol--glycerol-3-phosphate 3-phosphatidyltransferase, mitochondrial (PGS1, Q32NB8); Phosphatidylglycerophosphatase and protein-tyrosine phosphatase 1 (PTPMT1, Q8WUK0); Cardiolipin synthase (CRLS1, Q9UJA2); Glycerol-3-phosphate acyltransferase

## Genes in the diagram
GPAM

## Metabolites
Anteisoheptadecanoyl-CoA; Anteisopentadecanoyl-CoA; CDP-DG(a-15:0/a-17:0); Coenzyme A; Cytidine monophosphate; Cytidine triphosphate; Dihydroxyacetone phosphate; Glycerol 3-phosphate; Hydrogen Ion; NAD; NADH; PG(16:0/16:0); Phosphate; Pyrophosphate; Water

## References
PMID 16678169, PMID 21173190, PMID 22409430, PMID 16460752, PMID 24549054, PMID 7772607, PMID 14702039, PMID 17974005